Exchange in an organism or community that the file does not name
Subsystem of sma_target_model_sco_complete (kaist-sbml/gem), a genome-scale metabolic model of an organism or community that the file does not name. It holds 205 reactions.

reaction | equation | compartment | EC | gene rule | PMID
Biomass_SCO: S. coelicolor biomass objective function - with 75.7 GAM estimate | 0.18343 L-Asparagine + 0.002592 FAD + 0.016297 dATP + 0.03275 L-Tryptophan + 0.005849 [4Fe-4S] iron-sulfur cluster + 0.000344 phosphatidylinositol (diisohexadecanoyl, iso-C16:0) + 0.24831 L-Isoleucine + 0.07991 L-Histidine + 0.002184 phosphatidylethanolamine (diisopentadecanoyl, iso-C15:0) + 0.000218 phosphatidylethanolamine (dipentadecanoyl, n-C15:0) + 1.7e-05 phosphatidylinositol (dipentadecanoyl, n-C15:0) + 5.9e-05 phosphatidylinositol (diisotetradecanoyl, iso-C14:0) + 0.000778 1,2-dihexadecanoyl-sn-glycerol 3-phosphate + 0.13226 CTP + 0.003472 phosphatidylethanolamine (diante-isoheptadecanoyl, ante-iso-C17:0) + 0.00266 CoA + 0.002198 Undecaprenyl diphosphate + 0.00061 cardiolipin (isotetrapentadecanoyl, iso-C15:0) + 6.8e-05 1,2-ditetradecanoyl-sn-glycerol 3-phosphate + 0.001055 cardiolipin (ante-isotetrapentadecanoyl, ante-iso-C15:0) + 0.042326 dCTP + 0.000349 phosphatidylethanolamine (ditetradecanoyl, n-C14:0) + 0.002744 NADP+ + 0.004614 Triacylglycerol (triisohexadecanoyl, iso-C16:0) + 0.042326 dTTP + 0.000314 1,2-diisoheptadecanoyl-sn-glycerol 3-phosphate + 0.000796 Triacylglycerol (triisotetradecanoyl, iso-C14:0) + 0.012379 Ammonium + 0.26691 L-Threonine + 2.4e-05 Co2+ + 0.004581 5,6,7,8-Tetrahydrofolate + 6.1e-05 cardiolipin (tetrapentadecanoyl, n-C15:0) + 0.004952 Calcium + 0.001282 bis-molybdopterin guanine dinucleotide + 0.000425 1,2-diisopentadecanoyl-sn-glycerol 3-phosphate + 0.005397 Riboflavin + 0.000863 1,2-diisohexadecanoyl-sn-glycerol 3-phosphate + 0.000451 cardiolipin (isotetraheptadecanoyl, iso-C17:0) + 0.000735 1,2-diante-isopentadecanoyl-sn-glycerol 3-phosphate + 4.2e-05 1,2-dipentadecanoyl-sn-glycerol 3-phosphate + 0.00097 cardiolipin (ante-isotetraheptadecanoyl, ante-iso-C17:0) + 0.00481 Thiamine diphosphate + 0.00274 NADPH + 0.004952 Chloride + 0.000149 1,2-diisotetradecanoyl-sn-glycerol 3-phosphate + 0.004433 phosphatidylethanolamine (diisohexadecanoyl, iso-C16:0) + 0.008253 magnesium + 0.0002 1,2-dihexadec-9-enoyl-sn-glycerol 3-phosphate + 0.60978 L-Alanine + 0.000676 1,2-diante-isoheptadecanoyl-sn-glycerol 3-phosphate + 0.22152 L-Valine + 0.003536 glycerol teichoic acid (n=25), unlinked, D-ala substituted + 0.004309 10-Formyltetrahydrofolate + 0.000169 phosphatidylinositol (diisopentadecanoyl, iso-C15:0) + 0.000125 phosphatidylinositol (diisoheptadecanoyl, iso-C17:0) + 0.009842 Spermine + 0.022527 Putrescine + 0.003066 NAD+ + 0.21339 L-Serine + 0.001682 Triacylglycerol (triisoheptadecanoyl, iso-C17:0) + 0.003614 Triacylglycerol (triante-isoheptadecanoyl, ante-iso-C17:0) + 0.55317 Glycine + 0.003778 phosphatidylethanolamine (diante-isopentadecanoyl, ante-iso-C15:0) + 0.004431 5-Methyltetrahydrofolate + 0.001116 cardiolipin (tetrahexadecanoyl, n-C16:0) + 0.000293 phosphatidylinositol (diante-isopentadecanoyl, ante-iso-C15:0) + 0.000213 cardiolipin (isotetratetradecanoyl, iso-C14:0) + 9.8e-05 cardiolipin (tetratetradecanoyl, n-C14:0) + 0.003062 NADH + 0.000764 phosphatidylethanolamine (diisotetradecanoyl, iso-C14:0) + 0.019494 1,5-Diaminopentane + 0.000364 Triacylglycerol (tritetradecanoyl, n-C14:0) + 0.001026 phosphatidylethanolamine (dihexadec-9enoyl, n-C16:1) + 0.1418 L-Glutamine + 0.003997 phosphatidylethanolamine (dihexadecanoyl, n-C16:0) + 0.011698 [2Fe-2S] iron-sulfur cluster + 0.003306 Protoheme + 75.8105 ATP + 0.087643 Trehalose + 8e-05 phosphatidylinositol (dihexadec-9enoyl, n-C16:1) + 0.12059 L-Methionine + 0.00416 Triacylglycerol (trihexadecanoyl, n-C16:0) + 0.004126 Sulfate + 0.001286 Adenosylcobalamin + 0.001616 phosphatidylethanolamine (diisoheptadecanoyl, iso-C17:0) + 0.0708 L-Lysine + 0.08069 L-Cysteine + 0.000287 cardiolipin (tetrahexadec-9-enoyl, n-C16:1) + 0.002273 Triacylglycerol (triisopentadecanoyl, iso-C15:0) + 0.00031 phosphatidylinositol (dihexadecanoyl, n-C16:0) + 0.17554 UTP + 0.000307 nickel + 0.37332 L-Proline + 0.003933 Triacylglycerol (triante-isopentadecanoyl, ante-iso-C15:0) + 7e-06 Molybdate + 71.6244 H2O + 0.003536 glycerol teichoic acid (n=25), unlinked, glucose substituted + 0.18599 L-Aspartate + 0.13981 L-Leucine + 0.002236 Siroheme + 0.25085 L-Glutamate + 0.016297 dGTP + 0.18569 potassium + 0.030136 two disacharide linked murein units, tetrapeptide corsslinked tetrapeptide (A2pm->D-ala) (middle of chain) + 0.001238 cardiolipin (isotetrahexadecanoyl, iso-C16:0) + 0.000658 Mn2+ + 0.001068 Triacylglycerol (trihexadec-9-enoyl, n-C16:1) + 0.010787 lipoate (protein bound) + 0.003536 glycerol teichoic acid (n=25), unlinked, unsubstituted + 0.000324 Zinc + 0.000227 Triacylglycerol (tripentadecanoyl, n-C15:0) + 0.00235 molybdopterin guanine dinucleotide + 0.008287 Pyridoxal 5'-phosphate + 0.166453 UDPgalactose + 0.10195 L-Arginine + 0.004185 mycothiol (reduced) + 2.7e-05 phosphatidylinositol (ditetradecanoyl, n-C14:0) + 0.008349 Biotin + 0.002387 Heme A + 0.013699 Spermidine + 0.13521 L-Phenylalanine + 0.06539 L-Tyrosine + 0.000674 Cu2+ + 0.00446 5,10-Methylenetetrahydrofolate + 0.006388 Fe2+ + 0.002427 Heme O + 0.10035 GTP + 0.154187 Glycogen + 0.005085 S-Adenosyl-L-methionine + 0.083227 UDP-N-acetyl-D-glucosamine + 0.00258 Menaquinol 9 + 0.000269 phosphatidylinositol (diante-isoheptadecanoyl, ante-iso-C17:0) + 0.007428 Fe3+ + 0.02984 two linked disacharide tetrapeptide murein units (uncrosslinked, middle of chain) → 75.7 ADP + 0.24968 UDP + 75.7 Phosphate + 76.5855 H+ + 0.635847 Diphosphate | cytoplasm | - | - | -
DM_4CRSOL: Sink needed to allow p-Cresol to leave system | p-Cresol + p-Cresol → | cytoplasm | - | - | -
DM_5DRIB: Sink needed to allow 5'-deoxyribose to leave system | 5'-deoxyribose + 5'-deoxyribose → | cytoplasm | - | - | -
DM_AMOB: Sink needed to allow S-Adenosyl-4-methylthio-2-oxobutanoate to leave system | S-Adenosyl-4-methylthio-2-oxobutanoate + S-Adenosyl-4-methylthio-2-oxobutanoate → | cytoplasm | - | - | -
DM_DALUA: Sink needed to allow dialuric acid to leave system | Dialuric acid + Dialuric acid → | cytoplasm | - | - | -
EX_14glucan(e): 1,4-alpha-D-glucan exchange | 1,4-alpha-D-glucan + 1,4-alpha-D-glucan → | extracellular | - | - | -
EX_15dap(e): 1,5-Diaminopentane exchange | 1,5-Diaminopentane + 1,5-Diaminopentane → | extracellular | - | - | -
EX_1Dgali(e): 1-alpha-D-Galactosyl-myo-inositol exchange | 1-alpha-D-Galactosyl-myo-inositol + 1-alpha-D-Galactosyl-myo-inositol → | extracellular | - | - | -
EX_23camp(e): 2',3'-Cyclic AMP exchange | 2',3'-Cyclic AMP + 2',3'-Cyclic AMP → | extracellular | - | - | -
EX_23ccmp(e): 2',3'-Cyclic CMP exchange | 2',3'-Cyclic CMP + 2',3'-Cyclic CMP → | extracellular | - | - | -
EX_23cgmp(e): 2',3'-Cyclic GMP exchange | 2',3'-Cyclic GMP + 2',3'-Cyclic GMP → | extracellular | - | - | -
EX_23cump(e): 2',3'-Cyclic UMP exchange | 2',3'-Cyclic UMP + 2',3'-Cyclic UMP → | extracellular | - | - | -
EX_26dap-M(e): meso-2,6-Diaminoheptanedioate exchange | meso-2,6-Diaminoheptanedioate + meso-2,6-Diaminoheptanedioate → | extracellular | - | - | -
EX_2ddglcn(e): 2-Dehydro-3-deoxy-D-gluconate exchange | 2-Dehydro-3-deoxy-D-gluconate + 2-Dehydro-3-deoxy-D-gluconate → | extracellular | - | - | -
EX_3amp(e): 3'-AMP exchange | 3'-AMP + 3'-AMP → | extracellular | - | - | -
EX_3cmp(e): 3'-cmp exchange | 3'-cmp + 3'-cmp → | extracellular | - | - | -
EX_3gmp(e): 3'-GMP exchange | 3'-GMP + 3'-GMP → | extracellular | - | - | -
EX_3ump(e): 3'-UMP exchange | 3'-UMP + 3'-UMP → | extracellular | - | - | -
EX_4abut(e): 4-Aminobutanoate exchange | 4-Aminobutanoate + 4-Aminobutanoate → | extracellular | - | - | -
EX_5dglcn(e): 5-Dehydro-D-gluconate exchange | 5-Dehydro-D-gluconate + 5-Dehydro-D-gluconate → | extracellular | - | - | -
EX_5mtr(e): 5-Methylthio-D-ribose exchange | 5-Methylthio-D-ribose + 5-Methylthio-D-ribose → | extracellular | - | - | -
EX_abt-D(e): D-arabinitol transport via ABC system | D-Arabinitol + D-Arabinitol → | extracellular | - | - | -
EX_ac(e): Acetate exchange | Acetate + Acetate → | extracellular | - | - | -
EX_acald(e): Acetaldehyde exchange | Acetaldehyde + Acetaldehyde → | extracellular | - | - | -
EX_acgam(e): N-Acetyl-D-glucosamine exchange | N-Acetyl-D-glucosamine + N-Acetyl-D-glucosamine → | extracellular | - | - | -
EX_acser(e): O-Acetyl-L-serine exchange | O-Acetyl-L-serine + O-Acetyl-L-serine → | extracellular | - | - | -
EX_ade(e): Adenine exchange | Adenine + Adenine → | extracellular | - | - | -
EX_adn(e): Adenosine exchange | Adenosine + Adenosine → | extracellular | - | - | -
EX_agm(e): Agmatine exchange | Agmatine + Agmatine → | extracellular | - | - | -
EX_akg(e): 2-Oxoglutarate exchange | 2-Oxoglutarate + 2-Oxoglutarate → | extracellular | - | - | -
EX_alaala(e): D-Alanyl-D-alanine exchange | D-Alanyl-D-alanine + D-Alanyl-D-alanine → | extracellular | - | - | -
EX_ala-B(e): beta-Alanine exchange | beta-Alanine + beta-Alanine → | extracellular | - | - | -
EX_ala-D(e): D-Alanine exchange | D-Alanine + D-Alanine → | extracellular | - | - | -
EX_ala-L(e): L-Alanine exchange | L-Alanine + L-Alanine → | extracellular | - | - | -
EX_alltn(e): Allantoin exchange | Allantoin + Allantoin → | extracellular | - | - | -
EX_amp(e): AMP exchange | AMP + AMP → | extracellular | - | - | -
EX_arab-L(e): L-Arabinose exchange | L-Arabinose + L-Arabinose → | extracellular | - | - | -
EX_arg-L(e): L-Arginine exchange | L-Arginine + L-Arginine → | extracellular | - | - | -
EX_asn-L(e): L-Asparagine exchange | L-Asparagine + L-Asparagine → | extracellular | - | - | -
EX_aso3(e): arsenite exchange | arsenite + arsenite → | extracellular | - | - | -
EX_asp-L(e): L-Aspartate exchange | L-Aspartate + L-Aspartate → | extracellular | - | - | -
EX_bhb(e): (R)-3-Hydroxybutanoate exchange | (R)-3-Hydroxybutanoate + (R)-3-Hydroxybutanoate → | extracellular | - | - | -
EX_btn(e): Biotin exchange | Biotin + Biotin → | extracellular | - | - | -
EX_ca2(e): Calcium exchange | Calcium + Calcium ⇌ | extracellular | - | - | -
EX_cbi(e): Cobinamide exchange | Cobinamide + Cobinamide → | extracellular | - | - | -
EX_cbl1(e): Cob(I)alamin exchange | Cob(I)alamin + Cob(I)alamin → | extracellular | - | - | -
EX_cd2(e): Cadmium exchange | Cadmium + Cadmium → | extracellular | - | - | -
EX_CDA(e): calcium-dependent antibiotics 2b exchange | calcium-dependent antibiotics 2b + calcium-dependent antibiotics 2b → | extracellular | - | - | -
EX_celb(e): cellobiose exchange | Cellobiose + Cellobiose → | extracellular | - | - | -
EX_chol(e): Choline exchange | Choline + Choline → | extracellular | - | - | -
EX_chtbs(e): chitobiose exchange | N,N'-diacetylchitobiose + N,N'-diacetylchitobiose → | extracellular | - | - | -
EX_cit(e): Citrate exchange | Citrate + Citrate → | extracellular | - | - | -
EX_cl(e): Chloride exchange | Chloride + Chloride ⇌ | extracellular | - | - | -
EX_cmp(e): CMP exchange | CMP + CMP → | extracellular | - | - | -
EX_co2(e): CO2 exchange | CO2 + CO2 ⇌ | extracellular | - | - | -
EX_cobalt2(e): Co2+ exchange | Co2+ + Co2+ ⇌ | extracellular | - | - | -
EX_coelichelin(e): coelichelin exchange | Coelichelin (unloaded) + Coelichelin (unloaded) → | extracellular | - | - | -
EX_csn(e): Cytosine exchange | Cytosine + Cytosine → | extracellular | - | - | -
EX_cu(e): Cu+ exchange | Cu+ + Cu+ → | extracellular | - | - | -
EX_cu2(e): Cu2+ exchange | Cu2+ + Cu2+ ⇌ | extracellular | - | - | -
EX_cys-L(e): L-Cysteine exchange | L-Cysteine + L-Cysteine → | extracellular | - | - | -
EX_cytd(e): Cytidine exchange | Cytidine + Cytidine → | extracellular | - | - | -
EX_dad-2(e): Deoxyadenosine exchange | Deoxyadenosine + Deoxyadenosine → | extracellular | - | - | -
EX_damp(e): dAMP exchange | dAMP + dAMP → | extracellular | - | - | -
EX_dcmp(e): dCMP exchange | dCMP + dCMP → | extracellular | - | - | -
EX_dcyt(e): Deoxycytidine exchange | Deoxycytidine + Deoxycytidine → | extracellular | - | - | -
EX_desferrioxamB(e): desferrioxamine B exchange | Ferrioxamine B (unloaded) + Ferrioxamine B (unloaded) → | extracellular | - | - | -
EX_desferrioxamE(e): desferrioxamine E exchange | Ferrioxamine E (unloaded) + Ferrioxamine E (unloaded) → | extracellular | - | - | -
EX_dgmp(e): dGMP exchange | dGMP + dGMP → | extracellular | - | - | -
EX_dgsn(e): Deoxyguanosine exchange | Deoxyguanosine + Deoxyguanosine → | extracellular | - | - | -
EX_dha(e): Dihydroxyacetone exchange | Dihydroxyacetone + Dihydroxyacetone → | extracellular | - | - | -
EX_dimp(e): dIMP exchange | dIMP + dIMP → | extracellular | - | - | -
EX_din(e): Deoxyinosine exchange | Deoxyinosine + Deoxyinosine → | extracellular | - | - | -
EX_drib(e): Deoxyribose exchange | Deoxyribose + Deoxyribose → | extracellular | - | - | -
EX_dtmp(e): dTMP exchange | dTMP + dTMP → | extracellular | - | - | -
EX_dump(e): dUMP exchange | dUMP + dUMP → | extracellular | - | - | -
EX_duri(e): Deoxyuridine exchange | Deoxyuridine + Deoxyuridine → | extracellular | - | - | -
EX_epm(e): epimelibiose exchange | Epimelibiose + Epimelibiose → | extracellular | - | - | -
EX_etha(e): Ethanolamine exchange | Ethanolamine + Ethanolamine → | extracellular | - | - | -
EX_etoh(e): Ethanol exchange | Ethanol + Ethanol → | extracellular | - | - | -
EX_fald(e): Formaldehyde exchange | Formaldehyde + Formaldehyde → | extracellular | - | - | -
EX_fe2(e): Fe2+ exchange | Fe2+ + Fe2+ ⇌ | extracellular | - | - | -
EX_fe3(e): Fe3+ exchange | Fe3+ + Fe3+ ⇌ | extracellular | - | - | -
EX_ferricoelichelin(e): ferricoelichelin exchange | Ferricoelichelin + Ferricoelichelin → | extracellular | - | - | -
EX_ferrioxamB(e): ferrioxamine B exchange | Ferrioxamine B + Ferrioxamine B → | extracellular | - | - | -
EX_ferrioxamE(e): ferrioxamine E exchange | Ferrioxamine E + Ferrioxamine E → | extracellular | - | - | -
EX_for(e): Formate exchange | Formate + Formate → | extracellular | - | - | -
EX_fru(e): D-Fructose exchange | D-Fructose + D-Fructose → | extracellular | - | - | -
EX_fum(e): Fumarate exchange | Fumarate + Fumarate → | extracellular | - | - | -
EX_g3pc(e): sn-Glycero-3-phosphocholine exchange | sn-Glycero-3-phosphocholine + sn-Glycero-3-phosphocholine → | extracellular | - | - | -
EX_g3pe(e): sn-Glycero-3-phosphoethanolamine exchange | sn-Glycero-3-phosphoethanolamine + sn-Glycero-3-phosphoethanolamine → | extracellular | - | - | -
EX_g3pg(e): Glycerophosphoglycerol exchange | Glycerophosphoglycerol + Glycerophosphoglycerol → | extracellular | - | - | -
EX_g3pi(e): sn-Glycero-3-phospho-1-inositol exchange | sn-Glycero-3-phospho-1-inositol + sn-Glycero-3-phospho-1-inositol → | extracellular | - | - | -
EX_g3ps(e): Glycerophosphoserine exchange | Glycerophosphoserine + Glycerophosphoserine → | extracellular | - | - | -
EX_gACT(e): gamma-actinorhodin exchange | gamma-actinorhodin + gamma-actinorhodin → | extracellular | - | - | -
EX_gal(e): D-Galactose exchange | D-Galactose + D-Galactose → | extracellular | - | - | -
EX_galctn-D(e): D-Galactonate exchange | D-Galactonate + D-Galactonate → | extracellular | - | - | -
EX_ggl(e): galactosylglycerol exchange | Galactosylglycerol + Galactosylglycerol → | extracellular | - | - | -
EX_glc(e): D-Glucose exchange | D-Glucose + D-Glucose ⇌ | extracellular | - | - | -
EX_glcn(e): D-Gluconate exchange | D-Gluconate + D-Gluconate → | extracellular | - | - | -
EX_glcr(e): D-Glucarate exchange | D-Glucarate + D-Glucarate → | extracellular | - | - | -
EX_gln-L(e): L-Glutamine exchange | L-Glutamine + L-Glutamine → | extracellular | - | - | -
EX_glu-L(e): L-Glutamate exchange | L-Glutamate + L-Glutamate → | extracellular | - | - | -
EX_gly(e): Glycine exchange | Glycine + Glycine → | extracellular | - | - | -
EX_glyald(e): D-Glyceraldehyde exchange | D-Glyceraldehyde + D-Glyceraldehyde → | extracellular | - | - | -
EX_glyb(e): Glycine betaine exchange | Glycine betaine + Glycine betaine → | extracellular | - | - | -
EX_glyc(e): Glycerol exchange | Glycerol + Glycerol → | extracellular | - | - | -
EX_glyc3p(e): Glycerol 3-phosphate exchange | Glycerol 3-phosphate + Glycerol 3-phosphate → | extracellular | - | - | -
EX_glyclt(e): Glycolate exchange | Glycolate + Glycolate → | extracellular | - | - | -
EX_glyc-R(e): (R)-Glycerate exchange | (R)-Glycerate + (R)-Glycerate → | extracellular | - | - | -
EX_gmp(e): GMP exchange | GMP + GMP → | extracellular | - | - | -
EX_gsn(e): Guanosine exchange | Guanosine + Guanosine → | extracellular | - | - | -
EX_gua(e): Guanine exchange | Guanine + Guanine → | extracellular | - | - | -
EX_h(e): H+ exchange | H+ + H+ ⇌ | extracellular | - | - | -
EX_h2o(e): H2O exchange | H2O + H2O ⇌ | extracellular | - | - | -
EX_h2o2(e): Hydrogen peroxide exchange | Hydrogen peroxide + Hydrogen peroxide → | extracellular | - | - | -
EX_h2s(e): Hydrogen sulfide exchange | Hydrogen sulfide + Hydrogen sulfide → | extracellular | - | - | -
EX_his-L(e): L-Histidine exchange | L-Histidine + L-Histidine → | extracellular | - | - | -
EX_hom-L(e): L-Homoserine exchange | L-Homoserine + L-Homoserine → | extracellular | - | - | -
EX_idon-L(e): L-Idonate exchange | L-Idonate + L-Idonate → | extracellular | - | - | -
EX_ile-L(e): L-Isoleucine exchange | L-Isoleucine + L-Isoleucine → | extracellular | - | - | -
EX_imp(e): IMP exchange | IMP + IMP → | extracellular | - | - | -
EX_indole(e): Indole exchange | Indole + Indole → | extracellular | - | - | -
EX_inost(e): myo-Inositol exchange | myo-Inositol + myo-Inositol → | extracellular | - | - | -
EX_ins(e): Inosine exchange | Inosine + Inosine → | extracellular | - | - | -
EX_k(e): K+ exchange | potassium + potassium ⇌ | extracellular | - | - | -
EX_lac-D(e): D-lactate exchange | D-Lactate + D-Lactate → | extracellular | - | - | -
EX_lac-L(e): L-Lactate exchange | L-Lactate + L-Lactate → | extracellular | - | - | -
EX_LalaDglu(e): L-alanine-D-glutamate exchange | L-alanine-D-glutamate + L-alanine-D-glutamate → | extracellular | - | - | -
EX_lcts(e): Lactose exchange | Lactose + Lactose → | extracellular | - | - | -
EX_leu-L(e): L-Leucine exchange | L-Leucine + L-Leucine → | extracellular | - | - | -
EX_lipoate(e): Lipoate exchange | Lipoate + Lipoate → | extracellular | - | - | -
EX_lys-L(e): L-Lysine exchange | L-Lysine + L-Lysine → | extracellular | - | - | -
EX_lyx-L(e): L-Lyxose exchange | L-Lyxose + L-Lyxose → | extracellular | - | - | -
EX_mal-L(e): L-Malate exchange | L-Malate + L-Malate → | extracellular | - | - | -
EX_malt(e): Maltose exchange | Maltose + Maltose → | extracellular | - | - | -
EX_malthp(e): Maltoheptaose exchange | Maltoheptaose + Maltoheptaose → | extracellular | - | - | -
EX_malthx(e): Maltohexaose exchange | Maltohexaose + Maltohexaose → | extracellular | - | - | -
EX_maltpt(e): Maltopentaose exchange | Maltopentaose + Maltopentaose → | extracellular | - | - | -
EX_malttr(e): Maltotriose exchange | Maltotriose + Maltotriose → | extracellular | - | - | -
EX_maltttr(e): Maltotetraose exchange | Maltotetraose + Maltotetraose → | extracellular | - | - | -
EX_man(e): D-Mannose exchange | D-Mannose + D-Mannose → | extracellular | - | - | -
EX_melib(e): Melibiose exchange | Melibiose + Melibiose → | extracellular | - | - | -
EX_melt(e): melibiitol exchange | Melibiitol + Melibiitol → | extracellular | - | - | -
EX_meoh(e): methanol exchange | Methanol + Methanol → | extracellular | - | - | -
EX_met-L(e): L-Methionine exchange | L-Methionine + L-Methionine → | extracellular | - | - | -
EX_mg2(e): Mg exchange | magnesium + magnesium ⇌ | extracellular | - | - | -
EX_mn2(e): Mn2+ exchange | Mn2+ + Mn2+ ⇌ | extracellular | - | - | -
EX_mnl(e): D-Mannitol exchange | D-Mannitol + D-Mannitol → | extracellular | - | - | -
EX_mobd(e): Molybdate exchange | Molybdate + Molybdate ⇌ | extracellular | - | - | -
EX_n2o(e): Nitrous oxide exchange | Nitrous oxide + Nitrous oxide → | extracellular | - | - | -
EX_na1(e): Sodium exchange | Sodium + Sodium ⇌ | extracellular | - | - | -
EX_nac(e): Nicotinate exchange | Nicotinate + Nicotinate → | extracellular | - | - | -
EX_nh4(e): Ammonia exchange | Ammonium + Ammonium ⇌ | extracellular | - | - | -
EX_ni2(e): Ni2+ exchange | nickel + nickel ⇌ | extracellular | - | - | -
EX_nmn(e): NMN exchange | NMN + NMN → | extracellular | - | - | -
EX_no(e): Nitric oxide exchange | Nitric oxide + Nitric oxide → | extracellular | - | - | -
EX_no2(e): Nitrite exchange | Nitrite + Nitrite → | extracellular | - | - | -
EX_no3(e): Nitrate exchange | Nitrate + Nitrate → | extracellular | - | - | -
EX_o2(e): O2 exchange | O2 + O2 ⇌ | extracellular | - | - | -
EX_orn(e): Ornithine exchange | Ornithine + Ornithine → | extracellular | - | - | -
EX_orot(e): Orotate exchange | Orotate + Orotate → | extracellular | - | - | -
EX_pacald(e): Phenylacetaldehyde exchange | Phenylacetaldehyde + Phenylacetaldehyde → | extracellular | - | - | -
EX_phe-L(e): L-Phenylalanine exchange | L-Phenylalanine + L-Phenylalanine → | extracellular | - | - | -
EX_pi(e): Phosphate exchange | Phosphate + Phosphate ⇌ | extracellular | - | - | -
EX_pnto-R(e): (R)-Pantothenate exchange | (R)-Pantothenate + (R)-Pantothenate → | extracellular | - | - | -
EX_ppa(e): Propionate exchange | Propionate (n-C3:0) + Propionate (n-C3:0) → | extracellular | - | - | -
EX_pro-L(e): L-Proline exchange | L-Proline + L-Proline → | extracellular | - | - | -
EX_ptrc(e): Putrescine exchange | Putrescine + Putrescine → | extracellular | - | - | -
EX_pydam(e): Pyridoxamine exchange | Pyridoxamine + Pyridoxamine → | extracellular | - | - | -
EX_pydx(e): Pyridoxal exchange | Pyridoxal + Pyridoxal → | extracellular | - | - | -
EX_pydxn(e): Pyridoxine exchange | Pyridoxine + Pyridoxine → | extracellular | - | - | -
EX_pyr(e): Pyruvate exchange | Pyruvate + Pyruvate → | extracellular | - | - | -
EX_raffin(e): raffinose exchange | Raffinose + Raffinose → | extracellular | - | - | -
EX_rib-D(e): D-Ribose exchange | D-Ribose + D-Ribose → | extracellular | - | - | -
EX_rmn(e): L-Rhamnose exchange | L-Rhamnose + L-Rhamnose → | extracellular | - | - | -
EX_salcn(e): Salicin exchange | Salicin + Salicin → | extracellular | - | - | -
EX_sbt-D(e): D-Sorbitol exchange | D-Sorbitol + D-Sorbitol → | extracellular | - | - | -
EX_ser-L(e): L-Serine exchange | L-Serine + L-Serine → | extracellular | - | - | -
EX_skm(e): Shikimate exchange | Shikimate + Shikimate → | extracellular | - | - | -
EX_so4(e): Sulfate exchange | Sulfate + Sulfate ⇌ | extracellular | - | - | -
EX_spmd(e): Spermidine exchange | Spermidine + Spermidine → | extracellular | - | - | -
EX_succ(e): Succinate exchange | Succinate + Succinate → | extracellular | - | - | -
EX_tartr-D(e): D-tartrate exchange | D-tartrate + D-tartrate → | extracellular | - | - | -
EX_taur(e): Taurine exchange | Taurine + Taurine → | extracellular | - | - | -
EX_thm(e): Thiamin exchange | Thiamin + Thiamin → | extracellular | - | - | -
EX_thr-L(e): L-Threonine exchange | L-Threonine + L-Threonine → | extracellular | - | - | -
EX_thym(e): Thymine exchange | Thymine + Thymine → | extracellular | - | - | -
EX_thymd(e): Thymidine exchange | Thymidine + Thymidine → | extracellular | - | - | -
EX_tre(e): Trehalose exchange | Trehalose + Trehalose → | extracellular | - | - | -
EX_trp-L(e): L-Tryptophan exchange | L-Tryptophan + L-Tryptophan → | extracellular | - | - | -
EX_tungs(e): tungstate exchange | tungstate + tungstate ⇌ | extracellular | - | - | -
EX_tyr-L(e): L-Tyrosine exchange | L-Tyrosine + L-Tyrosine → | extracellular | - | - | -
EX_ump(e): UMP exchange | UMP + UMP → | extracellular | - | - | -
EX_ura(e): Uracil exchange | Uracil + Uracil → | extracellular | - | - | -
EX_urea(e): Urea exchange | Urea + Urea → | extracellular | - | - | -
EX_uri(e): Uridine exchange | Uridine + Uridine → | extracellular | - | - | -
EX_val-L(e): L-Valine exchange | L-Valine + L-Valine → | extracellular | - | - | -
EX_vanlt(e): Vanillate exchange | Vanillate + Vanillate → | extracellular | - | - | -
EX_xan(e): Xanthine exchange | Xanthine + Xanthine → | extracellular | - | - | -
EX_xmp(e): Xanthosine 5'-phosphate exchange | Xanthosine 5'-phosphate + Xanthosine 5'-phosphate → | extracellular | - | - | -
EX_xtsn(e): Xanthosine exchange | Xanthosine + Xanthosine → | extracellular | - | - | -
EX_xyl-D(e): D-Xylose exchange | D-Xylose + D-Xylose → | extracellular | - | - | -
EX_xylt(e): Xylitol exchange | Xylitol + Xylitol → | extracellular | - | - | -
EX_zn2(e): Zinc exchange | Zinc + Zinc ⇌ | extracellular | - | - | -